Pathway: Arginine biosynthesis - Ruegeria sp. TM1040
KEGG pathway sit00220
Organism: Ruegeria sp. TM1040 (Prokaryotes > Bacteria > Alphaproteobacteria > Ruegeria)
Projected from a reference pathway through KEGG orthologs, so not all of it need apply to this organism.
Class: Metabolism > Amino acid metabolism

[Ornithine biosynthesis, glutamate => ornithine (module M00028, complete in this genome)]
Step 1: L-Glutamate => N-Acetyl-L-glutamate. Acetyl-CoA + L-Glutamate <=> CoA + N-Acetyl-L-glutamate (R00259, EC 2.3.1.1). Catalysed by glutamate N-acetyltransferase / amino-acid N-acetyltransferase: TM1040_2915.
Step 2: N-Acetyl-L-glutamate => N-Acetyl-L-glutamate 5-phosphate. ATP + N-Acetyl-L-glutamate <=> ADP + N-Acetyl-L-glutamate 5-phosphate (R02649, EC 2.7.2.8). Catalysed by acetylglutamate kinase: TM1040_0301.
Step 3: N-Acetyl-L-glutamate 5-phosphate => N-Acetyl-L-glutamate 5-semialdehyde. N-Acetyl-L-glutamate 5-semialdehyde + Orthophosphate + NADP+ <=> N-Acetyl-L-glutamate 5-phosphate + NADPH + H+ (R03443, EC 1.2.1.38). Catalysed by N-acetyl-gamma-glutamyl-phosphate reductase: TM1040_1123.
Step 4: N-Acetyl-L-glutamate 5-semialdehyde => N-Acetylornithine. N-Acetylornithine + 2-Oxoglutarate <=> N-Acetyl-L-glutamate 5-semialdehyde + L-Glutamate (R02283, EC 2.6.1.11). Catalysed by acetylornithine/N-succinyldiaminopimelate aminotransferase: TM1040_0665.
Step 5: N-Acetylornithine => L-Ornithine. N-Acetylornithine + H2O <=> Acetate + L-Ornithine (R00669, EC 3.5.1.16). Catalysed by acetylornithine deacetylase: TM1040_0717, TM1040_3265. Alternatively: N-Acetylornithine + L-Glutamate <=> L-Ornithine + N-Acetyl-L-glutamate (R02282, EC 2.3.1.35). Catalysed by glutamate N-acetyltransferase / amino-acid N-acetyltransferase: TM1040_2915.

[Arginine biosynthesis, ornithine => arginine (module M00844, complete in this genome)]
Step 1: Carbamoyl phosphate + L-Ornithine => L-Citrulline. Carbamoyl phosphate + L-Ornithine <=> Orthophosphate + L-Citrulline (R01398, EC 2.1.3.3). Catalysed by ornithine carbamoyltransferase: TM1040_0666.
Step 2: L-Citrulline + L-Aspartate => N-(L-Arginino)succinate. ATP + L-Citrulline + L-Aspartate <=> AMP + Diphosphate + N-(L-Arginino)succinate (R01954, EC 6.3.4.5). Catalysed by argininosuccinate synthase: TM1040_2883.
Step 3: N-(L-Arginino)succinate => L-Arginine + Fumarate. N-(L-Arginino)succinate <=> Fumarate + L-Arginine (R01086, EC 4.3.2.1). Catalysed by argininosuccinate lyase: TM1040_3732.

[Ornithine-ammonia cycle (module M00978, partly present)]
Step 1: Ammonia => L-Glutamine. ATP + L-Glutamate + Ammonia <=> ADP + Orthophosphate + L-Glutamine (R00253, EC 6.3.1.2). Catalysed by glutamine synthetase: TM1040_1022, TM1040_1836, TM1040_1838, TM1040_2783, TM1040_3720.
Step 2: L-Glutamine => Carbamoyl phosphate. 2 ATP + L-Glutamine + HCO3- + H2O <=> 2 ADP + Orthophosphate + L-Glutamate + Carbamoyl phosphate (R00575, EC 6.3.5.5). Catalysed by carbamoyl-phosphate synthase large subunit: TM1040_0632; carbamoyl-phosphate synthase small subunit: TM1040_2294.
Step 3: Carbamoyl phosphate => L-Citrulline. Reaction R01398 (TM1040_0666), as in step 1 of module M00844.
Step 4: L-Citrulline => N-(L-Arginino)succinate. Reaction R01954 (TM1040_2883), as in step 2 of module M00844.
Step 5: N-(L-Arginino)succinate => L-Arginine. Reaction R01086 (TM1040_3732), as in step 3 of module M00844.
Step 6: L-Arginine => CO2 + Ammonia. Reaction R13308. No gene is listed for this step.

[Further reactions]
  N-Acetyl-L-citrulline => L-Citrulline. N-Acetyl-L-citrulline + H2O <=> Acetate + L-Citrulline (R09107, EC 3.5.1.16). Catalysed by acetylornithine deacetylase: TM1040_0717, TM1040_3265.
  L-Arginine => L-Ornithine + Urea. L-Arginine + H2O <=> L-Ornithine + Urea (R00551, EC 3.5.3.1). Catalysed by arginase: TM1040_1165.
  L-Glutamate <=> Ammonia. L-Glutamate + NAD+ + H2O <=> 2-Oxoglutarate + Ammonia + NADH + H+ (R00243, EC 1.4.1.3). Catalysed by glutamate dehydrogenase (NAD(P)+): TM1040_2150.
  L-Glutamate <=> Ammonia. L-Glutamate + NADP+ + H2O <=> 2-Oxoglutarate + Ammonia + NADPH + H+ (R00248, EC 1.4.1.3). Catalysed by glutamate dehydrogenase (NAD(P)+): TM1040_2150.
  L-Glutamine => Ammonia. L-Glutamine + H2O <=> L-Glutamate + Ammonia (R00256, EC 3.5.1.2, 6.3.5.5). Catalysed by carbamoyl-phosphate synthase large subunit: TM1040_0632; carbamoyl-phosphate synthase small subunit: TM1040_2294; phosphoribosylformylglycinamidine synthase subunit PurQ / glutaminase: TM1040_1463.
  Urea => Ammonia + HCO3-. Urea + 2 H2O <=> HCO3- + 2 Ammonia (R13420, EC 3.5.1.5). Catalysed by urease subunit alpha: TM1040_0385; urease subunit beta: TM1040_0386; urease subunit gamma: TM1040_0387.
  2-Oxoglutarate => L-Glutamate. L-Aspartate + 2-Oxoglutarate <=> Oxaloacetate + L-Glutamate (R00355, EC 2.6.1.1). Catalysed by aspartate aminotransferase: TM1040_1734; aspartate aminotransferase: TM1040_2635.

[Compounds on the reference map, across all species]
CO2; Ammonia; L-Glutamate; 2-Oxoglutarate; L-Aspartate; L-Arginine; L-Glutamine; L-Ornithine; Urea; Fumarate; Carbamoyl phosphate; L-Citrulline; N-Acetylornithine; N-Acetyl-L-glutamate; Urea-1-carboxylate; N-Acetyl-L-glutamate 5-semialdehyde; N-(L-Arginino)succinate; N-Acetyl-L-glutamate 5-phosphate; N-Acetyl-L-citrulline; LysW-L-glutamate; LysW-L-glutamyl 5-phosphate; LysW-L-glutamate 5-semialdehyde; LysW-L-ornithine

[Modules complete in this genome]
  Ornithine biosynthesis, glutamate => ornithine (M00028)
  Arginine biosynthesis, ornithine => arginine (M00844)

[Related pathways]
  Citrate cycle (TCA cycle); Pyrimidine metabolism; Alanine, aspartate and glutamate metabolism; Arginine and proline metabolism; D-Amino acid metabolism; Nitrogen metabolism
